One subsystem of P3_C3 (Mvgnu/glyclact), a genome-scale metabolic model of an organism or community that the file does not name: 18 reactions and 11 genes.
The model file names no subsystems; reactions are grouped by the subsystem or pathway that their identifiers have in BiGG, VMH, KEGG or MetaCyc, so a group may be only a fragment of its pathway.

1. 3-hydroxyisobutyryl-CoA hydrolase, EC 3.1.2.4
   (S)-3-Hydroxyisobutyryl-CoA + H2O → 3-Hydroxy-2-methylpropanoate + CoA + H+  (cytosol)

2. Acetolactate synthase, EC 2.2.1.6
   H+ + 2 Pyruvate → (S)-2-Acetolactate + CO2  (cytosol)
   Genes: POJMIMBI_01312 or POJMIMBI_01313 or POJMIMBI_01315 or POJMIMBI_01928

3. Ketol-acid reductoisomerase (2,3-dihydroxy-3-methylbutanoate), EC 1.1.1.383, 1.1.1.86
   (R)-2,3-Dihydroxy-3-methylbutanoate + NADP+ ⇌ (S)-2-Acetolactate + H+ + NADPH  (cytosol)
   Genes: POJMIMBI_01314

4. Acyl CoA dehydrogenase  isobutyryl CoA, EC 1.3.99.2
   2 Isobutyryl-CoA + O2 → 2 2-Methylprop-2-enoyl-CoA + 2 H2O  (cytosol)

5. Dihydroxy-acid dehydratase (2,3-dihydroxy-3-methylbutanoate), EC 4.2.1.9
   (R)-2,3-Dihydroxy-3-methylbutanoate → 3-Methyl-2-oxobutanoate + H2O  (cytosol)
   Genes: POJMIMBI_01311

6. 2-isopropylmalate synthase, EC 2.3.3.13
   3-Methyl-2-oxobutanoate + Acetyl-CoA + H2O → 3-Carboxy-3-hydroxy-4-methylpentanoate + CoA + H+  (cytosol)
   Genes: POJMIMBI_01975

7. 2-isopropylmalate hydratase, EC 4.2.1.33
   2-Isopropylmaleate + H2O ⇌ 3-Carboxy-3-hydroxy-4-methylpentanoate  (cytosol)
   Genes: POJMIMBI_01308 and POJMIMBI_01309

8. Valine transaminase, EC 2.6.1.42, 2.6.1.6
   2-Oxoglutarate + L-Valine ⇌ 3-Methyl-2-oxobutanoate + L-Glutamate  (cytosol)
   Genes: POJMIMBI_01389

9. Isoleucine transaminase, EC 2.6.1.42
   2-Oxoglutarate + L-Isoleucine ⇌ (S)-3-Methyl-2-oxopentanoate + L-Glutamate  (cytosol)
   Genes: POJMIMBI_01389

10. Leucine transaminase, EC 2.6.1.42, 2.6.1.6, 2.6.1.67
   2-Oxoglutarate + L-Leucine ⇌ 4-Methyl-2-oxopentanoate + L-Glutamate  (cytosol)
   Genes: POJMIMBI_01389

11. 3-isopropylmalate dehydrogenase, EC 1.1.1.85
   3-Carboxy-2-hydroxy-4-methylpentanoate + NAD+ → 3-Carboxy-4-methyl-2-oxopentanoate + H+ + NADH  (cytosol)
   Genes: POJMIMBI_01976

12. 2-Oxo-4-methyl-3-carboxypentanoate decarboxylation, EC 1.1.1.85
   3-Carboxy-4-methyl-2-oxopentanoate + H+ → 4-Methyl-2-oxopentanoate + CO2  (cytosol)
   Genes: none (spontaneous)

13. 3-isopropylmalate dehydratase, EC 4.2.1.33
   3-Carboxy-2-hydroxy-4-methylpentanoate ⇌ 2-Isopropylmaleate + H2O  (cytosol)
   Genes: POJMIMBI_01308 and POJMIMBI_01309

14. Methylmalonate semialdehyde dehydrogenase, EC 1.2.1.27
   2-Methyl-3-oxopropanoate + CoA + NAD+ → CO2 + NADH + Propanoyl-CoA  (cytosol)

15. L-threonine deaminase, EC 4.3.1.19
   L-Threonine → 2-Oxobutanoate + Ammonium  (cytosol)
   Genes: POJMIMBI_01312 or POJMIMBI_01313 or POJMIMBI_01315

16. 2-aceto-2-hydroxybutanoate synthase, EC 2.2.1.6
   2-Oxobutanoate + H+ + Pyruvate → (S)-2-Aceto-2-hydroxybutanoate + CO2  (cytosol)
   Genes: POJMIMBI_01928

17. Ketol-acid reductoisomerase (2-Acetolactate), EC 1.1.1.86
   (S)-2-Aceto-2-hydroxybutanoate + H+ + NADPH ⇌ (R)-2,3-Dihydroxy-3-methylpentanoate + NADP+  (cytosol)
   Genes: POJMIMBI_01314

18. Dihydroxy-acid dehydratase (2,3-dihydroxy-3-methylpentanoate), EC 4.2.1.9
   (R)-2,3-Dihydroxy-3-methylpentanoate → (S)-3-Methyl-2-oxopentanoate + H2O  (cytosol)
   Genes: POJMIMBI_01311

Subsystem: Valine, leucine, and isoleucine metabolism